A KEGG organism pathway
Organism: Thauera humireducens SgZ-1 (Prokaryotes > Bacteria > Betaproteobacteria > Thauera)
Derived from the reference map by orthology, which does not show that the pathway is active here.

[Reaction sequence 1]
1. Pantothenate => D-4'-Phosphopantothenate. ATP + Pantothenate <=> ADP + D-4'-Phosphopantothenate (R03018, EC 2.7.1.33). Catalysed by type III pantothenate kinase: AC731_012510.
2. D-4'-Phosphopantothenate => (R)-4'-Phosphopantothenoyl-L-cysteine. CTP + D-4'-Phosphopantothenate + L-Cysteine <=> CMP + Diphosphate + (R)-4'-Phosphopantothenoyl-L-cysteine (R04231, EC 6.3.2.5). Catalysed by phosphopantothenoylcysteine decarboxylase / phosphopantothenate---cysteine ligase: AC731_000075.
3. (R)-4'-Phosphopantothenoyl-L-cysteine => Pantetheine 4'-phosphate. (R)-4'-Phosphopantothenoyl-L-cysteine <=> Pantetheine 4'-phosphate + CO2 (R03269, EC 4.1.1.36). Catalysed by phosphopantothenoylcysteine decarboxylase / phosphopantothenate---cysteine ligase: AC731_000075.
4. Pantetheine 4'-phosphate <=> Dephospho-CoA. ATP + Pantetheine 4'-phosphate <=> Diphosphate + Dephospho-CoA (R03035, EC 2.7.7.3). Catalysed by pantetheine-phosphate adenylyltransferase: AC731_012305.
5. Dephospho-CoA => CoA. ATP + Dephospho-CoA <=> ADP + CoA (R00130, EC 2.7.1.24). Catalysed by dephospho-CoA kinase: AC731_012525.

[Reaction sequence 2 (genes listed for only part of it)]
1. L-Valine <=> 3-Methyl-2-oxobutanoic acid. L-Valine + 2-Oxoglutarate <=> 3-Methyl-2-oxobutanoic acid + L-Glutamate (R01214, EC 2.6.1.42). Catalysed by branched-chain amino acid aminotransferase: AC731_019215.
2. 3-Methyl-2-oxobutanoic acid => 2-Dehydropantoate. 5,10-Methylenetetrahydrofolate + 3-Methyl-2-oxobutanoic acid + H2O <=> Tetrahydrofolate + 2-Dehydropantoate (R01226, EC 2.1.2.11). Catalysed by 3-methyl-2-oxobutanoate hydroxymethyltransferase: panB (AC731_009250).
3. 2-Dehydropantoate <=> (R)-Pantoate. (R)-Pantoate + NADP+ <=> 2-Dehydropantoate + NADPH + H+ (R02472, EC 1.1.1.169). Catalysed by 2-dehydropantoate 2-reductase: AC731_009710.
4. New starting compound: L-Aspartate => beta-Alanine. Reaction R00489. No gene is listed for this step.
5. (R)-Pantoate + beta-Alanine => Pantothenate. ATP + (R)-Pantoate + beta-Alanine <=> AMP + Diphosphate + Pantothenate (R02473, EC 6.3.2.1). Catalysed by pantoate--beta-alanine ligase: AC731_009255.

[Further reactions]
CoA + Apo-[acyl-carrier protein] => Acyl-carrier protein + Adenosine 3',5'-bisphosphate. CoA + Apo-[acyl-carrier protein] <=> Adenosine 3',5'-bisphosphate + Acyl-carrier protein (R01625, EC 2.7.8.7). Catalysed by holo-[acyl-carrier protein] synthase: AC731_006705.
Acyl-carrier protein => Pantetheine 4'-phosphate + Apo-[acyl-carrier protein]. Acyl-carrier protein + H2O <=> Pantetheine 4'-phosphate + Apo-[acyl-carrier protein] (R01623, EC 3.1.4.14). Catalysed by acyl carrier protein phosphodiesterase: AC731_019045.
Pyruvate => (S)-2-Acetolactate. (S)-2-Acetolactate + CO2 <=> 2 Pyruvate (R00226, EC 2.2.1.6). Catalysed by acetolactate synthase I/II/III large subunit: AC731_000680, AC731_009290; acetolactate synthase I/III small subunit: AC731_000685, AC731_009295.
(S)-2-Acetolactate => (R)-2,3-Dihydroxy-3-methylbutanoate. (R)-2,3-Dihydroxy-3-methylbutanoate + NADP+ <=> (S)-2-Acetolactate + NADPH + H+ (R04439, EC 1.1.1.86). Catalysed by ketol-acid reductoisomerase: AC731_009300, AC731_018735.
(R)-2,3-Dihydroxy-3-methylbutanoate => 3-Methyl-2-oxobutanoic acid. (R)-2,3-Dihydroxy-3-methylbutanoate <=> 3-Methyl-2-oxobutanoic acid + H2O (R04441, EC 4.2.1.9). Catalysed by dihydroxy-acid dehydratase: AC731_012010.
3-Ureidopropionate => beta-Alanine. 3-Ureidopropionate + H2O <=> beta-Alanine + CO2 + Ammonia (R00905, EC 3.5.1.6). Catalysed by beta-ureidopropionase: AC731_014705; beta-ureidopropionase / N-carbamoyl-L-amino-acid hydrolase: AC731_001665.
Pantetheine => Pantetheine 4'-phosphate. ATP + Pantetheine <=> ADP + Pantetheine 4'-phosphate (R02971, EC 2.7.1.33). Catalysed by type III pantothenate kinase: AC731_012510.
N-((R)-Pantothenoyl)-L-cysteine => (R)-4'-Phosphopantothenoyl-L-cysteine. ATP + N-((R)-Pantothenoyl)-L-cysteine <=> ADP + (R)-4'-Phosphopantothenoyl-L-cysteine (R04391, EC 2.7.1.33). Catalysed by type III pantothenate kinase: AC731_012510.

This pathway is Pantothenate and CoA biosynthesis - Thauera humireducens SgZ-1.
KEGG pathway thu00770
Class: Metabolism > Metabolism of cofactors and vitamins

[Modules complete in this genome]
Valine/isoleucine biosynthesis, pyruvate => valine / 2-oxobutanoate => isoleucine (M00019)
Coenzyme A biosynthesis, pantothenate => CoA (M00120)
